Path2Models BMID000000141941: Propanoate metabolism
Organism: Vibrio anguillarum (strain ATCC 68554 / 775)
18 reactions and 19 genes.
The model assigns no subsystems; reactions are grouped by the KEGG pathway of their KEGG reaction, so a group may be only a fragment of its pathway. Arrows are two-way because the pipeline did not curate directions.

- H2O + acryloyl-CoA(4-) <-> 3-hydroxypropanoyl-CoA(4-) in the intracellular. 3-Hydroxypropionyl-CoA hydro-lyase (EC 4.2.1.116, 4.2.1.17), encoded by VAA_00818 or VAA_02360. KEGG R03045.
- methylglyoxal + phosphate <-> glycerone phosphate in the intracellular. glycerone-phosphate phosphate-lyase (methylglyoxal-forming) (EC 4.2.3.3), encoded by VAA_01557. KEGG R01016.
- H(+) + malonyl-CoA(5-) + ADP + phosphate <-> acetyl-CoA(4-) + ATP + bicarbonate in the intracellular. Acetyl-CoA:carbon-dioxide ligase (ADP-forming) (EC 6.4.1.2), encoded by VAA_02096 or VAA_02544 or VAA_02545 or VAA_03561. KEGG R00742.
- CoA + 3-oxopropanoate + NAD(+) <-> NADH(2-) + CO(2) + acetyl-CoA(4-) in the intracellular. 3-Oxopropanoate:NAD+ oxidoreductase (decarboxylating, CoA-acetylating) (EC 1.2.1.-, 1.2.1.18, 1.2.1.27), encoded by VAA_1482. KEGG R00705.
- CO(2) + acetyl-CoA(4-) + NADPH <-> CoA + 3-oxopropanoate + NADP(+) in the intracellular. 3-Oxopropanoate:NADP+ oxidoreductase (decarboxylating, CoA-acetylating) (EC 1.2.1.-, 1.2.1.18), encoded by VAA_1482. KEGG R00706.
- H(+) + malonyl-CoA(5-) + NADPH <-> CoA + 3-oxopropanoate + NADP(+) in the intracellular. 3-oxopropanoate:NADP+ oxidoreductase (CoA-malonylating) (EC 1.2.1.-, 1.2.1.18, 1.2.1.75), encoded by VAA_1482. KEGG R00740.
- CoA + NAD(+) + (S)-methylmalonate semialdehyde <-> NADH(2-) + CO(2) + propionyl-CoA(4-) in the intracellular. (S)-Methylmalonate semialdehyde:NAD+ oxidoreductase (CoA-propanoylating) (EC 1.2.1.27), encoded by VAA_1482. KEGG R00935.
- H(+) + NADH(2-) + (R)-methylmalonyl-CoA(5-) <-> CoA + NAD(+) + (S)-methylmalonate semialdehyde in the intracellular. 3-Oxopropanoate:NAD+ oxidoreductase (decarboxylating, CoA-acetylating) (EC 1.2.1.18), encoded by VAA_1482. KEGG R03381.
- CoA + propanoyl phosphate <-> propionyl-CoA(4-) + phosphate in the intracellular. propanoyl-CoA:phosphate propanoyltransferase (EC 2.3.1.8, 2.3.1.n10), encoded by VAA_03243. KEGG R00921.
- formate + propionyl-CoA(4-) <-> CoA + 2-oxobutanoate in the intracellular. propanoyl-CoA:formate C-propanoyltransferase (EC 2.3.1.54), encoded by VAA_03184. KEGG R06987.
- H(+) + AMP + propionyl-CoA(4-) <-> CoA + propanoyl-AMP(1-) in the intracellular. Propionyladenylate:CoA propionyltransferase (EC 6.2.1.1, 6.2.1.17), encoded by VAA_02062 or VAA_02547. KEGG R00926.
- H(+) + ATP + propionate <-> diphosphate(3-) + propanoyl-AMP(1-) in the intracellular. ATP:propanoate adenylyltransferase (EC 2.8.3.1, 6.2.1.1, 6.2.1.17), encoded by VAA_02062 or VAA_02547. KEGG R01354.
- H2O + oxaloacetate + propionyl-CoA(4-) <-> H(+) + (2R,3S)-2-methylcitrate + CoA in the intracellular. propanoyl-CoA:oxaloacetate C-propanoyltransferase (thioester-hydrolysing, 1-carboxyethyl-forming) (EC 2.3.3.5, 4.1.3.31), encoded by VAA_02058. KEGG R00931.
- ATP + propionate <-> propanoyl phosphate + ADP in the intracellular. ATP:propanoate phosphotransferase (EC 2.7.2.1, 2.7.2.15), encoded by VAA_03004 or VAA_03242. KEGG R01353.
- ADP + phosphate + succinyl-CoA(5-) <-> CoA + succinate(2-) + ATP in the intracellular. Succinate:CoA ligase (ADP-forming) (EC 6.2.1.4, 6.2.1.5), encoded by VAA_03407 or VAA_03408. KEGG R00405.
- pyruvate + succinate(2-) <-> (2S,3R)-3-hydroxybutane-1,2,3-tricarboxylate in the intracellular. (2S,3R)-3-hydroxybutane-1,2,3-tricarboxylate pyruvate-lyase (succinate-forming) (EC 4.1.3.30), encoded by VAA_02057. KEGG R00409.
- (2S,3R)-3-hydroxybutane-1,2,3-tricarboxylate <-> (Z)-but-2-ene-1,2,3-tricarboxylate + H2O in the intracellular. (2S,3R)-3-Hydroxybutane-1,2,3-tricarboxylate hydro-lyase (EC 4.2.1.99), encoded by VAA_00761. KEGG R04425.
- H(+) + CoA + succinate(2-) + GTP <-> GDP(2-) + phosphate + succinyl-CoA(5-) in the intracellular. Succinate:CoA ligase (GDP-forming) (EC 6.2.1.4), encoded by VAA_03407 or VAA_03408. KEGG R00432.